AGORA2 Selenomonas ruminantium L14: Transport, periplasmatic (part 2 of 2)
Organism: Selenomonas ruminantium L14
270 reactions.

- ATP [cytosol] + H2O [cytosol] + hexanesulfonate [periplasm] -> ADP [cytosol] + H+ [cytosol] + hexanesulfonate [cytosol] + phosphate [cytosol]. hexanesulfonate transport via ABC system, periplasmatic, no gene assigned.
- ATP [cytosol] + H2O [cytosol] + Hg2+ [cytosol] -> ADP [cytosol] + H+ [cytosol] + Hg2+ [periplasm] + phosphate [cytosol]. Mercury (Hg+2) ABC transporter, periplasmatic, no gene assigned.
- Hg2+ [extracellular space] <-> Hg2+ [periplasm]. Hg2+ diffusion extracellular to periplasm, no gene assigned.
- Hypoxanthine [extracellular space] <-> Hypoxanthine [periplasm]. Hypoxanthine diffusion extracellular to periplasm, no gene assigned.
- Hypoxanthine [periplasm] <-> Hypoxanthine [cytosol]. Hypoxanthine Transport, periplasmatic, no gene assigned.
- H+ [extracellular space] <-> H+ [periplasm]. proton diffusion extracellular to periplasm, no gene assigned.
- L-isoleucine [extracellular space] <-> L-isoleucine [periplasm]. L-isoleucine diffusion extracellular to periplasm, no gene assigned.
- H+ [periplasm] + L-isoleucine [periplasm] <-> H+ [cytosol] + L-isoleucine [cytosol]. L-isoleucine reversible transport via proton symport, periplasmatic, no gene assigned.
- Isethionic acid [extracellular space] <-> Isethionic acid [periplasm]. Isethionic acid diffusion extracellular to periplasm, no gene assigned.
- ATP [cytosol] + H2O [cytosol] + Isethionic acid [periplasm] -> ADP [cytosol] + H+ [cytosol] + Isethionic acid [cytosol] + phosphate [cytosol]. isethionate transport via ABC system, periplasmatic, no gene assigned.
- D-lactate [extracellular space] <-> D-lactate [periplasm]. D-lactate diffusion extracellular to periplasm, no gene assigned.
- H+ [periplasm] + D-lactate [periplasm] <-> H+ [cytosol] + D-lactate [cytosol]. D-Lactate Transport via Proton Symport, periplasmatic, no gene assigned.
- L-lactate [extracellular space] <-> L-lactate [periplasm]. L-lactate diffusion extracellular to periplasm, no gene assigned.
- H+ [periplasm] + L-lactate [periplasm] <-> H+ [cytosol] + L-lactate [cytosol]. L-Lactate Reversible Transport via Proton Symport, periplasmatic, no gene assigned.
- L-cysteate(1-) [extracellular space] <-> L-cysteate(1-) [periplasm]. L-cysteate(1-) diffusion extracellular to periplasm, no gene assigned.
- L-cysteate(1-) [periplasm] + ATP [cytosol] + H2O [cytosol] -> L-cysteate(1-) [cytosol] + ADP [cytosol] + H+ [cytosol] + phosphate [cytosol]. L-cysteate transport via ABC system, periplasmatic, no gene assigned.
- L-leucine [extracellular space] <-> L-leucine [periplasm]. L-leucine diffusion extracellular to periplasm, no gene assigned.
- H+ [periplasm] + L-leucine [periplasm] <-> H+ [cytosol] + L-leucine [cytosol]. L-leucine reversible transport via proton symport, periplasmatic, no gene assigned.
- Maltose [extracellular space] <-> Maltose [periplasm]. Maltose diffusion extracellular to periplasm, no gene assigned.
- Maltose [periplasm] + Phosphoenolpyruvate [cytosol] -> Maltose 6-phosphate [cytosol] + Pyruvate [cytosol]. maltose transport via PEP:Pyr PTS, periplasmatic, no gene assigned.
- L-malate [extracellular space] <-> L-malate [periplasm]. (S)-malate(2-) diffusion extracellular to periplasm, no gene assigned.
- L-malate [periplasm] + Sodium [periplasm] <-> L-malate [cytosol] + Sodium [cytosol]. na1[c]/malate symporter, periplasmatic, no gene assigned.
- H+ [periplasm] + L-malate [periplasm] <-> H+ [cytosol] + L-malate [cytosol]. L-malate reversible transport via proton symport, periplasmatic, no gene assigned.
- mannotriose (beta-1,4) [extracellular space] <-> mannotriose (beta-1,4) [periplasm]. mannotriose (beta-1,4) diffusion extracellular to periplasm, no gene assigned.
- ATP [cytosol] + H2O [cytosol] + mannotriose (beta-1,4) [periplasm] -> ADP [cytosol] + H+ [cytosol] + mannotriose (beta-1,4) [cytosol] + phosphate [cytosol]. mannotriose transport via ABC transporter, periplasmatic, no gene assigned.
- D-Mannose [extracellular space] <-> D-Mannose [periplasm]. D-Mannose diffusion extracellular to periplasm, no gene assigned.
- D-Mannose [periplasm] + Phosphoenolpyruvate [cytosol] -> D-Mannose 6-phosphate [cytosol] + Pyruvate [cytosol]. D-mannose transport via PEP:Pyr PTS, periplasmatic, no gene assigned.
- L-methionyl-L-alanine [extracellular space] <-> L-methionyl-L-alanine [periplasm]. L-methionyl-L-alanine diffusion extracellular to periplasm, no gene assigned.
- ATP [cytosol] + H2O [cytosol] + L-methionyl-L-alanine [periplasm] -> ADP [cytosol] + H+ [cytosol] + L-methionyl-L-alanine [cytosol] + phosphate [cytosol]. L-methionyl-L-alanine transport via ABC system, periplasmatic, no gene assigned.
- L-methionine-R-sulfoxide [extracellular space] <-> L-methionine-R-sulfoxide [periplasm]. L-methionine-R-sulfoxide diffusion extracellular to periplasm, no gene assigned.
- ATP [cytosol] + H2O [cytosol] + L-methionine-R-sulfoxide [periplasm] -> ADP [cytosol] + H+ [cytosol] + L-methionine-R-sulfoxide [cytosol] + phosphate [cytosol]. L-methionine R-oxide transport via ABC system, periplasmatic, no gene assigned.
- L-Methionine Sulfoxide [extracellular space] <-> L-Methionine Sulfoxide [periplasm]. L-Methionine Sulfoxide diffusion extracellular to periplasm, no gene assigned.
- ATP [cytosol] + H2O [cytosol] + L-Methionine Sulfoxide [periplasm] -> ADP [cytosol] + H+ [cytosol] + L-Methionine Sulfoxide [cytosol] + phosphate [cytosol]. L-methionine S-oxide transport via ABC system, periplasmatic, no gene assigned.
- D-Methionine [extracellular space] <-> D-Methionine [periplasm]. D-Methionine diffusion extracellular to periplasm, no gene assigned.
- ATP [cytosol] + H2O [cytosol] + D-Methionine [periplasm] -> ADP [cytosol] + H+ [cytosol] + D-Methionine [cytosol] + phosphate [cytosol]. D-methionine transport via ABC system, periplasmatic, no gene assigned.
- L-methionine [extracellular space] <-> L-methionine [periplasm]. L-methionine diffusion extracellular to periplasm, no gene assigned.
- ATP [cytosol] + H2O [cytosol] + L-methionine [periplasm] -> ADP [cytosol] + H+ [cytosol] + L-methionine [cytosol] + phosphate [cytosol]. L-methionine transport via ABC system, periplasmatic, no gene assigned.
- magnesium [extracellular space] <-> magnesium [periplasm]. magnesium diffusion extracellular to periplasm, no gene assigned.
- ATP [cytosol] + H2O [cytosol] + magnesium [periplasm] -> ADP [cytosol] + H+ [cytosol] + magnesium [cytosol] + phosphate [cytosol]. magnesium transport via ABC system, periplasmatic, no gene assigned.
- magnesium [cytosol] <-> magnesium [periplasm]. magnesium transport in/out via permease (no H+), periplasmatic, no gene assigned.
- Mn2+ [extracellular space] <-> Mn2+ [periplasm]. Mn2+ diffusion extracellular to periplasm, no gene assigned.
- H+ [periplasm] + Mn2+ [periplasm] -> H+ [cytosol] + Mn2+ [cytosol]. manganese transport in via proton symport, periplasmatic, no gene assigned.
- D-Mannitol [extracellular space] <-> D-Mannitol [periplasm]. D-Mannitol diffusion extracellular to periplasm, no gene assigned.
- D-Mannitol [periplasm] + Phosphoenolpyruvate [cytosol] -> D-Mannitol 1-phosphate [cytosol] + Pyruvate [cytosol]. mannitol transport via PEP:Pyr PTS, periplasmatic, no gene assigned.
- 3-(n-Morpholino)Propanesulfonic Acid [extracellular space] <-> 3-(n-Morpholino)Propanesulfonic Acid [periplasm]. 3-(n-Morpholino)Propanesulfonic Acid diffusion extracellular to periplasm, no gene assigned.
- ATP [cytosol] + H2O [cytosol] + 3-(n-Morpholino)Propanesulfonic Acid [periplasm] -> ADP [cytosol] + H+ [cytosol] + 3-(n-Morpholino)Propanesulfonic Acid [cytosol] + phosphate [cytosol]. MOPS transport via ABC system, periplasmatic, no gene assigned.
- Menaquinone 7 [extracellular space] <-> Menaquinone 7 [periplasm]. Menaquinone 7 diffusion extracellular to periplasm, no gene assigned.
- Menaquinone 7 [periplasm] -> Menaquinone 7 [cytosol]. Menaquinone secretion (menaquinone 7), periplasmatic, no gene assigned.
- methanesulfonate [extracellular space] <-> methanesulfonate [periplasm]. methanesulfonate diffusion extracellular to periplasm, no gene assigned.
- ATP [cytosol] + H2O [cytosol] + methanesulfonate [periplasm] -> ADP [cytosol] + H+ [cytosol] + methanesulfonate [cytosol] + phosphate [cytosol]. methanesulfonate transport via ABC system (periplasm), periplasmatic, no gene assigned.
- Sodium [extracellular space] <-> Sodium [periplasm]. Sodium diffusion extracellular to periplasm, no gene assigned.
- Nicotinate [extracellular space] <-> Nicotinate [periplasm]. Nicotinate diffusion extracellular to periplasm, no gene assigned.
- H+ [periplasm] + Sodium [cytosol] -> H+ [cytosol] + Sodium [periplasm]. sodium transport out via proton antiport, periplasmatic, no gene assigned.
- H+ [cytosol] + Nicotinamide [cytosol] <-> H+ [periplasm] + Nicotinamide [periplasm]. Nicotinamide transport by proton symport reversible, periplasmatic, no gene assigned.
- Nicotinamide [extracellular space] <-> Nicotinamide [periplasm]. Nicotinamide diffusion extracellular to periplasm, no gene assigned.
- Ammonium [periplasm] <-> Ammonium [cytosol]. Transport of Ammonium ion, periplasmatic, no gene assigned.
- Ammonium [extracellular space] <-> Ammonium [periplasm]. Ammonium diffusion extracellular to periplasm, no gene assigned.
- NMN [extracellular space] <-> NMN [periplasm]. NMN diffusion extracellular to periplasm, no gene assigned.
- NMN [periplasm] -> NMN [cytosol]. NMN permease, periplasmatic, no gene assigned.
- Nitrite [extracellular space] <-> Nitrite [periplasm]. Nitrite diffusion extracellular to periplasm, no gene assigned.
- H+ [periplasm] + Nitrite [periplasm] -> H+ [cytosol] + Nitrite [cytosol]. nitrite transport in via proton symport, irreversible, periplasmatic, no gene assigned.
- Nitrate [extracellular space] <-> Nitrate [periplasm]. Nitrate diffusion extracellular to periplasm, no gene assigned.
- H+ [periplasm] + Nitrate [periplasm] -> H+ [cytosol] + Nitrate [cytosol]. nitrate transport in via proton symport, periplasmatic, no gene assigned.
- O2 [periplasm] -> O2 [cytosol]. O2 transport in via diffusion, periplasmatic, no gene assigned.
- O2 [extracellular space] <-> O2 [periplasm]. O2 diffusion extracellular to periplasm, no gene assigned.
- octadecanoate (n-C18:0) [extracellular space] <-> octadecanoate (n-C18:0) [periplasm]. octadecanoate (n-C18:0) diffusion extracellular to periplasm, no gene assigned.
- H+ [periplasm] + octadecanoate (n-C18:0) [periplasm] -> H+ [cytosol] + octadecanoate (n-C18:0) [cytosol]. Octadecanoate transport via proton symport, periplasmatic, no gene assigned.
- Lead [extracellular space] <-> Lead [periplasm]. Lead diffusion extracellular to periplasm, no gene assigned.
- ATP [cytosol] + H2O [cytosol] + Lead [cytosol] -> ADP [cytosol] + H+ [cytosol] + Lead [periplasm] + phosphate [cytosol]. Lead (Pb+2) ABC transporter, periplasmatic, no gene assigned.
- Protoheme [extracellular space] <-> Protoheme [periplasm]. Protoheme diffusion extracellular to periplasm, no gene assigned.
- ATP [cytosol] + H2O [cytosol] + Protoheme [periplasm] -> ADP [cytosol] + H+ [cytosol] + Protoheme [cytosol] + phosphate [cytosol]. Heme transport via ABC system, periplasmatic, no gene assigned.
- L-phenylalanine [extracellular space] <-> L-phenylalanine [periplasm]. L-phenylalanine diffusion extracellular to periplasm, no gene assigned.
- H+ [periplasm] + L-phenylalanine [periplasm] <-> H+ [cytosol] + L-phenylalanine [cytosol]. L-phenylalanine reversible transport via proton symport, periplasmatic, no gene assigned.
- H+ [periplasm] + phosphate [periplasm] <-> H+ [cytosol] + phosphate [cytosol]. Transport of Orthophosphate, periplasmatic, no gene assigned.
- phosphate [extracellular space] <-> phosphate [periplasm]. hydrogenphosphate diffusion extracellular to periplasm, no gene assigned.
- (R)-Pantothenate [extracellular space] <-> (R)-Pantothenate [periplasm]. (R)-Pantothenate diffusion extracellular to periplasm, no gene assigned.
- Sodium [periplasm] + (R)-Pantothenate [periplasm] -> Sodium [cytosol] + (R)-Pantothenate [cytosol]. Pantothenate sodium symporter, periplasmatic, no gene assigned.
- H+ [cytosol] + Propionate [cytosol] <-> H+ [periplasm] + Propionate [periplasm]. Propionate transport via proton symport reversible, periplasmatic, no gene assigned.
- Propionate [extracellular space] <-> Propionate [periplasm]. propionate diffusion extracellular to periplasm, no gene assigned.
- Diphosphate [cytosol] -> Diphosphate [periplasm]. Diphosphate exporter, periplasmatic, no gene assigned.
- Diphosphate [extracellular space] <-> Diphosphate [periplasm]. Diphosphate diffusion extracellular to periplasm, no gene assigned.
- L-proline [extracellular space] <-> L-proline [periplasm]. L-proline diffusion extracellular to periplasm, no gene assigned.
- Sodium [periplasm] + L-proline [periplasm] <-> Sodium [cytosol] + L-proline [cytosol]. proline transporter, periplasmatic, no gene assigned.
- Putrescine [extracellular space] <-> Putrescine [periplasm]. Putrescine diffusion extracellular to periplasm, no gene assigned.
- ATP [cytosol] + H2O [cytosol] + Putrescine [periplasm] -> ADP [cytosol] + H+ [cytosol] + phosphate [cytosol] + Putrescine [cytosol]. Putrescine-ABC transport, periplasmatic (EC 3.6.3.31), no gene assigned.
- Pyridoxine [extracellular space] <-> Pyridoxine [periplasm]. Pyridoxine diffusion extracellular to periplasm, no gene assigned.
- ATP [cytosol] + H2O [cytosol] + Pyridoxine [periplasm] -> ADP [cytosol] + H+ [cytosol] + phosphate [cytosol] + Pyridoxine [cytosol]. Pyridoxine transport via ECF transporter, periplasmatic, no gene assigned.
- Riboflavin [extracellular space] <-> Riboflavin [periplasm]. Riboflavin diffusion extracellular to periplasm, no gene assigned.
- H+ [periplasm] + Riboflavin [periplasm] <-> H+ [cytosol] + Riboflavin [cytosol]. riboflavin transport in via proton symport reversible, periplasmatic, no gene assigned.
- D-ribose [extracellular space] <-> D-ribose [periplasm]. D-ribose diffusion extracellular to periplasm, no gene assigned.
- ATP [cytosol] + H2O [cytosol] + D-ribose [periplasm] -> ADP [cytosol] + H+ [cytosol] + phosphate [cytosol] + D-ribose [cytosol]. D-ribose transport via ABC system, periplasmatic (EC 3.6.3.17), no gene assigned.
- ATP [cytosol] + H2O [cytosol] + D-ribose [cytosol] -> ADP [cytosol] + H+ [cytosol] + phosphate [cytosol] + D-ribose [periplasm]. D-ribose transport out via ABC system, periplasmatic, no gene assigned.
- Salicin [extracellular space] <-> Salicin [periplasm]. Salicin diffusion extracellular to periplasm, no gene assigned.
- Phosphoenolpyruvate [cytosol] + Salicin [periplasm] -> Pyruvate [cytosol] + Salicin 6-phosphate [cytosol]. salicin transport via PEP:Pyr PTS, periplasmatic, no gene assigned.
- D-glucitol [extracellular space] <-> D-glucitol [periplasm]. D-glucitol diffusion extracellular to periplasm, no gene assigned.
- Phosphoenolpyruvate [cytosol] + D-glucitol [periplasm] -> Pyruvate [cytosol] + D-Sorbitol 6-phosphate [cytosol]. D sorbitol transport via PEPPyr PTS, periplasmatic, no gene assigned.
- L-serine [extracellular space] <-> L-serine [periplasm]. L-serine diffusion extracellular to periplasm, no gene assigned.
- H+ [periplasm] + L-serine [periplasm] <-> H+ [cytosol] + L-serine [cytosol]. L-serine reversible transport via proton symport, periplasmatic, no gene assigned.
- Siroheme [extracellular space] <-> Siroheme [periplasm]. Siroheme diffusion extracellular to periplasm, no gene assigned.
- ATP [cytosol] + H2O [cytosol] + Siroheme [periplasm] -> ADP [cytosol] + H+ [cytosol] + phosphate [cytosol] + Siroheme [cytosol]. Siroheme transport via ABC system, periplasmatic, no gene assigned.
- sulfate [extracellular space] <-> sulfate [periplasm]. sulfate diffusion extracellular to periplasm, no gene assigned.
- ATP [cytosol] + H2O [cytosol] + sulfate [periplasm] -> ADP [cytosol] + H+ [cytosol] + phosphate [cytosol] + sulfate [cytosol]. sulfate transport via ABC system, periplasmatic (EC 3.6.3.25), no gene assigned.
- Spermidine [extracellular space] <-> Spermidine [periplasm]. Spermidine diffusion extracellular to periplasm, no gene assigned.
- ATP [cytosol] + H2O [cytosol] + Spermidine [periplasm] -> ADP [cytosol] + H+ [cytosol] + phosphate [cytosol] + Spermidine [cytosol]. spermidine transport via ABC system, periplasmatic (EC 3.6.3.31), no gene assigned.
- Stachyose [extracellular space] <-> Stachyose [periplasm]. Stachyose diffusion extracellular to periplasm, no gene assigned.
- ATP [cytosol] + H2O [cytosol] + Stachyose [periplasm] -> ADP [cytosol] + H+ [cytosol] + phosphate [cytosol] + Stachyose [cytosol]. stachyose transport via ABC system (import), periplasmatic, no gene assigned.
- Succinate [extracellular space] <-> Succinate [periplasm]. Succinate diffusion extracellular to periplasm, no gene assigned.
- H+ [periplasm] + Succinate [periplasm] <-> H+ [cytosol] + Succinate [cytosol]. succinate transport via proton symport, periplasmatic, no gene assigned.
- Sucrose [extracellular space] <-> Sucrose [periplasm]. Sucrose diffusion extracellular to periplasm, no gene assigned.
- Phosphoenolpyruvate [cytosol] + Sucrose [periplasm] -> Pyruvate [cytosol] + Sucrose 6-phosphate [cytosol]. sucrose transport via PEP:Pyr PTS, periplasmatic, no gene assigned.
- sulfoacetate [extracellular space] <-> sulfoacetate [periplasm]. sulfoacetate diffusion extracellular to periplasm, no gene assigned.
- ATP [cytosol] + H2O [cytosol] + sulfoacetate [periplasm] -> ADP [cytosol] + H+ [cytosol] + phosphate [cytosol] + sulfoacetate [cytosol]. sulfoacetate transport via ABC system, periplasmatic, no gene assigned.
- Taurine [extracellular space] <-> Taurine [periplasm]. Taurine diffusion extracellular to periplasm, no gene assigned.
- ATP [cytosol] + H2O [cytosol] + Taurine [periplasm] -> ADP [cytosol] + H+ [cytosol] + phosphate [cytosol] + Taurine [cytosol]. taurine transport via ABC system, periplasmatic (EC 3.6.3.36), no gene assigned.
- Thiamin [extracellular space] <-> Thiamin [periplasm]. Thiamin diffusion extracellular to periplasm, no gene assigned.
- H+ [cytosol] + Thiamin [periplasm] <-> H+ [periplasm] + Thiamin [cytosol]. Thiamine Transport in via Proton Antiport, periplasmatic, no gene assigned.
- Thymidine [extracellular space] <-> Thymidine [periplasm]. Thymidine diffusion extracellular to periplasm, no gene assigned.
- H+ [periplasm] + Thymidine [periplasm] <-> H+ [cytosol] + Thymidine [cytosol]. Thymidine Transport in via Proton Symport Reversible, periplasmatic, no gene assigned.
- Trehalose [extracellular space] <-> Trehalose [periplasm]. Trehalose diffusion extracellular to periplasm, no gene assigned.
- Phosphoenolpyruvate [cytosol] + Trehalose [periplasm] -> Pyruvate [cytosol] + alpha,alpha-Trehalose 6-phosphate [cytosol]. trehalose transport via PEP:Pyr PTS, periplasmatic (EC 2.7.1.69), no gene assigned.
- L-tryptophan [extracellular space] <-> L-tryptophan [periplasm]. L-tryptophan diffusion extracellular to periplasm, no gene assigned.
- H+ [periplasm] + L-tryptophan [periplasm] <-> H+ [cytosol] + L-tryptophan [cytosol]. L-tryptophan reversible transport via proton symport, periplasmatic, no gene assigned.
- thiosulfate(2-) [extracellular space] <-> thiosulfate(2-) [periplasm]. thiosulfate(2-) diffusion extracellular to periplasm, no gene assigned.
- ATP [cytosol] + H2O [cytosol] + thiosulfate(2-) [periplasm] -> ADP [cytosol] + H+ [cytosol] + phosphate [cytosol] + thiosulfate(2-) [cytosol]. thiosulfate transport via ABC system, periplasmatic (EC 3.6.3.25), no gene assigned.
- tetradecanoate (n-C14:0) [extracellular space] <-> tetradecanoate (n-C14:0) [periplasm]. tetradecanoate (n-C14:0) diffusion extracellular to periplasm, no gene assigned.
- H+ [periplasm] + tetradecanoate (n-C14:0) [periplasm] -> H+ [cytosol] + tetradecanoate (n-C14:0) [cytosol]. Tetradecanoate transport via proton symport, periplasmatic, no gene assigned.
- L-tyrosine [extracellular space] <-> L-tyrosine [periplasm]. L-tyrosine diffusion extracellular to periplasm, no gene assigned.
- H+ [periplasm] + L-tyrosine [periplasm] <-> H+ [cytosol] + L-tyrosine [cytosol]. L-tyrosine reversible transport via proton symport, periplasmatic, no gene assigned.
- uracil [extracellular space] <-> uracil [periplasm]. uracil diffusion extracellular to periplasm, no gene assigned.
- H+ [periplasm] + uracil [periplasm] -> H+ [cytosol] + uracil [cytosol]. uracil transport in via proton symport, periplasmatic, no gene assigned.
- Urea [extracellular space] <-> Urea [periplasm]. Urea diffusion extracellular to periplasm, no gene assigned.
- L-valine [extracellular space] <-> L-valine [periplasm]. L-valine diffusion extracellular to periplasm, no gene assigned.
- H+ [periplasm] + L-valine [periplasm] <-> H+ [cytosol] + L-valine [cytosol]. L-valine reversible transport via proton symport, periplasmatic, no gene assigned.
- Xanthine [extracellular space] <-> Xanthine [periplasm]. Xanthine diffusion extracellular to periplasm, no gene assigned.
- H+ [periplasm] + Xanthine [periplasm] -> H+ [cytosol] + Xanthine [cytosol]. xanthine transport in via proton symport, periplasmatic, no gene assigned.
- aldehydo-D-xylose [extracellular space] <-> aldehydo-D-xylose [periplasm]. aldehydo-D-xylose diffusion extracellular to periplasm, no gene assigned.
- aldehydo-D-xylose [periplasm] <-> aldehydo-D-xylose [cytosol]. D-Xylose Reversible Transport, periplasmatic, no gene assigned.